Cardiolipin Biosynthesis CL(16:1(9Z)/18:1(9Z)/16:0/14:0) (SMP0284346)

Organism: Mus musculus
Category: Metabolite Pathway / Metabolic

Description
Cardiolipin (CL) is an important component of the inner mitochondrial membrane where it constitutes about 20% of the total lipid composition. It is essential for the optimal function of numerous enzymes that are involved in mitochondrial energy metabolism (Wikipedia). Cardiolipin biosynthesis occurs mainly in the mitochondria, but there also exists an alternative synthesis route for CDP-diacylglycerol that takes place in the endoplasmic reticulum. This second route may supplement this pathway. All membrane-localized enzymes are coloured dark green in the image. First, dihydroxyacetone phosphate (or glycerone phosphate) from glycolysis is used by the cytosolic enzyme glycerol-3-phosphate dehydrogenase [NAD(+)] to synthesize sn-glycerol 3-phosphate. Second, the mitochondrial outer membrane enzyme glycerol-3-phosphate acyltransferase esterifies an acyl-group to the sn-1 position of sn-glycerol 3-phosphate to form 1-acyl-sn-glycerol 3-phosphate (lysophosphatidic acid or LPA). Third, the enzyme 1-acyl-sn-glycerol-3-phosphate acyltransferase converts LPA into phosphatidic acid (PA or 1,2-diacyl-sn-glycerol 3-phosphate) by esterifying an acyl-group to the sn-2 position of the glycerol backbone. PA is then transferred to the inner mitochondrial membrane to continue cardiolipin synthesis. Fourth, magnesium-dependent phosphatidate cytidylyltransferase catalyzes the conversion of PA into CDP-diacylglycerol. Fifth, CDP-diacylglycerol--glycerol-3-phosphate 3-phosphatidyltransferase synthesizes phosphatidylglycerophosphate (PGP). Sixth, phosphatidylglycerophosphatase and protein-tyrosine phosphatase dephosphorylates PGP to form phosphatidylglycerol (PG). Last, cardiolipin synthase catalyzes the synthesis of cardiolipin by transferring a phosphatidyl group from a second CDP-diacylglycerol to PG. It requires a divalent metal cation cofactor.

Reactions among these elements
1. Dihydroxyacetone phosphate + NADH => Glycerol 3-phosphate + NAD; enzyme: Glycerol-3-phosphate dehydrogenase [NAD(+)], cytoplasmic (Gpd1)
2. LysoPA(16:1(9Z)/0:0) + Oleoyl-CoA => PA(16:1(9Z)/18:1(9Z)) + Coenzyme A; enzyme: 1-Acyl-sn-glycerol-3-phosphate acyltransferase epsilon (Agpat5)
3. Cytidine triphosphate + PA(16:1(9Z)/18:1(9Z)) => Pyrophosphate + CDP-DG(16:1(9Z)/18:1(9Z)); enzyme: Phosphatidate cytidylyltransferase 2 (Cds2)
4. CDP-DG(16:1(9Z)/18:1(9Z)) + Glycerol 3-phosphate => PGP(16:1(9Z)/18:1(9Z)) + Cytidine monophosphate; enzyme: CDP-diacylglycerol--glycerol-3-phosphate 3-phosphatidyltransferase, mitochondrial (Pgs1)

Proteins
Glycerol-3-phosphate dehydrogenase [NAD(+)], cytoplasmic (Gpd1, P13707); Glycerol-3-phosphate dehydrogenase [NAD(+)], cytoplasmic (Gpd1, Q5DTS5); 1-Acyl-sn-glycerol-3-phosphate acyltransferase epsilon (Agpat5, Q9D1E8); 1-acyl-sn-glycerol-3-phosphate acyltransferase epsilon (Agpat5, Q8CGN6); Phosphatidate cytidylyltransferase 2 (Cds2, Q99L43); Phosphatidate cytidylyltransferase 2 (Cds2, Q6NSU1); CDP-diacylglycerol--glycerol-3-phosphate 3-phosphatidyltransferase, mitochondrial (Pgs1, Q8BHF7); CDP-diacylglycerol--glycerol-3-phosphate 3-phosphatidyltransferase, mitochondrial (Pgs1, Q8R4R7); Phosphatidylglycerophosphatase and protein-tyrosine phosphatase 1 (Ptpmt1, Q66GT5); Phosphatidylglycerophosphatase and protein-tyrosine phosphatase 1 (Ptpmt1, Q9D622); Glycerol-3-phosphate acyltransferase; Cardiolipin synthase

Genes in the diagram
Gpam, Crls1

Metabolites
CDP-DG(16:0/14:0); CDP-DG(16:1(9Z)/18:1(9Z)); CL(16:1(9Z)/18:1(9Z)/16:0/14:0); Coenzyme A; Cytidine monophosphate; Cytidine triphosphate; Dihydroxyacetone phosphate; Glycerol 3-phosphate; Hydrogen Ion; LysoPA(16:1(9Z)/0:0); NAD; NADH; Oleoyl-CoA; PA(16:1(9Z)/18:1(9Z)); PG(16:0/16:0); PGP(16:1(9Z)/18:1(9Z)); Phosphate; Pyrophosphate; Water

References
PMID 3027100, PMID 3755721, PMID 3015943, PMID 1721057, PMID 16682971, PMID 16141072